One subsystem of 1496.3078.PATRIC.KEGGprot.bhi (csbl/cdifficile_diet_interactions), a genome-scale metabolic model of an organism or community that the file does not name: 18 reactions and 70 genes.
The model file names no subsystems; reactions are grouped by the subsystem or pathway that their identifiers have in BiGG, VMH, KEGG or MetaCyc, so a group may be only a fragment of its pathway.
The model names genes by KEGG entries, such as pdc:CDIF630_03351. These are probably homologs, not this organism's own genes.

reaction | equation | compartment | EC | gene rule | PMID
Protein-N(pai)-phosphohistidine:sugar N(pai)-phosphotransferase | beta-D-Mannose + Protein N-pros-phosphohistidine <-> D-mannose-6-phosphate + Protein histidine | cytosol | 2.7.1.69 | pdc:CDIF630_03351 or cdf:CD630_32780 or cdf:CD630_04910 or bcoa:BF29_3047 or too:C7K38_02075 or bcl:ABC4073 or cdf:CD630_04930 or abae:CL176_08740 or cdf:CD630_32770 or tto:Thethe_01739 or cdf:CD630_30670 or cdf:CD630_02840 or cdf:CD630_04940 or cdf:CD630_30690 or tep:TepRe1_1697 or cdf:CD630_30700 or cdf:CD630_10740 or lcs:LCBD_0389 or lzh:D1B17_12095 or lalw:BTM29_03550 | -
D-Mannose 6-phosphate 1,6-phosphomutase | D-Mannose1-phosphate <-> D-mannose-6-phosphate | cytosol | 5.4.2.8 | lmf:LMOf2365_1901 | -
D-mannose-6-phosphate aldose-ketose-isomerase | D-mannose-6-phosphate <-> 6-O-phosphonato-beta-D-fructofuranose | cytosol | 5.3.1.8 | cdf:CD630_24910 or pyn:PNA2_1456 | -
Diphosphate:Beta-D-Fructose-6-Phosphate 1-Phosphotransferase | PPi + 6-O-phosphonato-beta-D-fructofuranose <-> Phosphate + H+ + 1,6-di-O-phosphonato-beta-D-fructofuranose | cytosol | 2.7.1.90 | cdf:CD630_31100 | -
D-Mannitol-1-Phosphate:Nad+ 5-Oxidoreductase | NAD + D-mannitol-1-phosphate <-> NADH + H+ + 6-O-phosphonato-beta-D-fructofuranose | cytosol | 1.1.1.140 | cdf:CD630_23310 | -
ATP:D-fructose 6-phosphotransferase | ATP + D-Fructose <-> ADP + H+ + 6-O-phosphonato-beta-D-fructofuranose | cytosol | 2.7.1.1, 2.7.1.4 | cdc:CD196_1726 | -
Protein-N(pai)-phosphohistidine:sugar N(pai)-phosphotransferase | D-Fructose + Protein N-pros-phosphohistidine <-> D-fructose-1-phosphate + Protein histidine | cytosol | 2.7.1.69 | tit:Thit_2024 or cdc:CD196_2124 or cdf:CD630_25660 or cdf:CD630_02060 or cdc:CD196_2804 or cdc:CD196_2867 or hli:HLI_15845 or far:ABE41_017920 or cdf:CD630_25670 or cdf:CD630_31340 or tep:TepRe1_2251 or pdc:CDIF630_03417 or pdc:CDIF630_03298 or gwc:GWCH70_3394 or cdc:CD196_2334 or puf:UFO1_3332 or cdf:CD630_30140 or bsaf:BSL056_01355 or roc:HF520_02025 or cbk:CLL_A2126 | -
D-Fructose 1-phosphate D-glyceraldehyde-3-phosphate-lyase | D-fructose-1-phosphate <-> D-Glyceraldehyde + Glycerone-phosphate | cytosol | 4.1.2.13 | cdf:CD630_31350 or cdc:CD196_0388 | -
L-Fuculose-1-Phosphate Lactaldehyde-Lyase | L-Fuculose1-phosphate <-> L-Lactaldehyde + Glycerone-phosphate | cytosol | 4.1.2.17 | cdf:CD630_00450 or cdf:CD630_22770 | -
Fructose-1-Phosphate Kinase | ATP + D-fructose-1-phosphate <-> ADP + H+ + D-fructose-1,6-bisphosphate | cytosol | 2.7.1.56 | cdc:CD196_2125 | -
Protein-N(pai)-phosphohistidine:sugar N(pai)-phosphotransferase | Sorbitol + Protein N-pros-phosphohistidine <-> D-mannitol-1-phosphate + Protein histidine | cytosol | 2.7.1.69 | cdf:CD630_24140 or cdf:CD630_24180 or cdf:CD630_24170 | -
Protein-N(pai)-phosphohistidine:sugar N(pai)-phosphotransferase | D-Mannitol + Protein N-pros-phosphohistidine <-> 1-O-phosphonato-D-mannitol + Protein histidine | cytosol | 2.7.1.69 | cdc:CD196_2177 or cdf:CD630_23320 or esx:ESOMN_v1c03080 or dat:HRM2_08670 | -
Protein-N(pai)-phosphohistidine:sugar N(pai)-phosphotransferase | L-Sorbose + Protein N-pros-phosphohistidine <-> L-Sorbose 1P + Protein histidine | cytosol | 2.7.1.69 | cdy:F3K33_23370 | -
D-Allose-6-Phosphate Aldose-Ketose-Isomerase | D-Allose 6-phosphate <-> Allulose 6-phosphate | cytosol | 5.3.1.- | hor:Hore_17930 or cdf:CD630_23200 or cdf:CD630_34800 | -
Mannose-1-Phosphate Guanylyltransferase | D-Mannose1-phosphate + GTP -> GDP-mannose + PPi | cytosol | 2.7.7.13 | cdf:CD630_27790 or ful:C4N20_04100 or pyn:PNA2_1456 | -
D-Glucitol:NAD+ 2-oxidoreductase | NAD + Sorbitol <-> NADH + H+ + D-Fructose | cytosol | 1.1.1.124, 1.1.1.138, 1.1.1.14 | cdf:CD630_04900 or cdc:CD196_2134 or cdf:CD630_23240 or cdf:CD630_23230 | -
alpha-D-Glucose aldose-ketose-isomerase | ALPHA-D-GLUCOSE <-> D-Fructose | cytosol | 5.3.1.5 | cdf:CD630_30640 | -
L-fucose:NAD+ 1-oxidoreductase | L-Fucose + NAD <-> L-Fucono-1,5-lactone + NADH + H+ | cytosol | 1.1.1.122 | rxy:Rxyl_3006 | -

Subsystem: Fructose and mannose metabolism